model1 (rafaefarrukh/BSc_Thesis): Glycine, serine and threonine metabolism
Organism: an organism or community that the file does not name
4 reactions and 9 genes.
The model file names no subsystems; reactions are grouped by the subsystem or pathway that their identifiers have in BiGG, VMH, KEGG or MetaCyc, so a group may be only a fragment of its pathway.

reaction | equation | compartment | EC | gene rule | PMID
Betaine-aldehyde dehydrogenase | Betaine aldehyde + H2O + NAD+ -> Glycine betaine + 2 H+ + NADH | cytosol | 1.2.1.8 | MPDKNC_00526 | -
L-cysteine | Hydrogen sulfide + L-Serine <-> L-Cysteine + H2O | cytosol | 4.2.1.22, 4.4.1.1 | MPDKNC_02745 | -
Glycine-cleavage complex | Glycine + H+ + Lipoylprotein S2X -> S Aminomethyldihydrolipoylprotein CH6NS2X + CO2 | cytosol | 1.4.4.2 | MPDKNC_00322 or (MPDKNC_02876 and MPDKNC_02878) | -
2-Oxobutanoate dehydrogenase, cytosolic | 2-Oxobutanoate + CoA + NAD+ -> CO2 + NADH + Propanoyl-CoA | cytosol | - | (MPDKNC_00541 and MPDKNC_00542 and MPDKNC_00543) or (MPDKNC_00541 and MPDKNC_00542 and MPDKNC_00543 and MPDKNC_03305) | -